One subsystem of 29354.0 (lanl/friendlyNets), a genome-scale metabolic model of Lacrimispora celerecrescens: 15 reactions and 30 genes.
The model file names no subsystems; reactions are grouped by the subsystem or pathway that their identifiers have in BiGG, VMH, KEGG or MetaCyc, so a group may be only a fragment of its pathway.

1. Carbon-dioxide:ammonia ligase (ADP-forming,carbamate-phosphorylating), EC 6.3.4.16, 6.3.4.16-
   H2O + 2 ATP + CO2 + NH3 => Carbamoylphosphate + 2 ADP + Phosphate + 3 H+  (cytosol)
   Genes: MBE7718545.1

2. L-aspartate:L-glutamine amido-ligase (AMP-forming), EC 6.3.5.4
   L-Glutamine + H2O + ATP + L-Aspartate => L-Asparagine + PPi + AMP + L-Glutamate + 2 H+  (cytosol)
   Genes: MBE7722830.1

3. L-Alanine:2-oxoglutarate aminotransferase, EC 2.6.1.2
   2-Oxoglutarate + L-Alanine <=> Pyruvate + L-Glutamate  (cytosol)
   Genes: MBE7720712.1 or MBE7721482.1

4. L-glutamine:D-fructose-6-phosphate isomerase (deaminating), EC 2.6.1.16
   L-Glutamine + D-fructose-6-phosphate <=> L-Glutamate + D-Glucosamine phosphate  (cytosol)
   Genes: MBE7721772.1

5. L-Glutamate:ammonia ligase (ADP-forming), EC 6.3.1.2
   ATP + NH3 + L-Glutamate => ADP + Phosphate + L-Glutamine + H+  (cytosol)
   Genes: MBE7722814.1 or MBE7719298.1 or MBE7719410.1

6. L-Glutamine amidohydrolase, EC 3.5.1.2, 3.5.1.38, 6.3.5.4
   H2O + L-Glutamine => NH3 + L-Glutamate  (cytosol)
   Genes: MBE7720320.1 or MBE7719420.1 or MBE7719419.1 or MBE7720965.1

7. L-Glutamate:NADP+ oxidoreductase (deaminating), EC 1.4.1.3, 1.4.1.4
   H2O + NADP + L-Glutamate <=> NADPH + NH3 + 2-Oxoglutarate + H+  (cytosol)
   Genes: MBE7722044.1 or MBE7721145.1 or MBE7719820.1 or MBE7721144.1

8. L-Aspartate:2-oxoglutarate aminotransferase, EC 2.6.1.1
   2-Oxoglutarate + L-Aspartate <=> L-Glutamate + Oxaloacetate  (cytosol)
   Genes: MBE7719785.1 or MBE7721268.1 or MBE7720561.1 or MBE7720239.1 or MBE7719961.1 or MBE7721653.1 or MBE7719400.1 or MBE7719400.1 or MBE7719177.1

9. L-Glutamate:NADP+ oxidoreductase (transaminating), EC 1.4.1.13
   NADP + 2 L-Glutamate <=> NADPH + 2-Oxoglutarate + L-Glutamine + H+  (cytosol)
   Genes: MBE7721145.1 and (MBE7719820.1 or MBE7721144.1)

10. L-Asparagine amidohydrolase, EC 3.5.1.1, 3.5.1.38
   H2O + L-Asparagine => NH3 + L-Aspartate  (cytosol)
   Genes: MBE7719276.1

11. L-Aspartate:ammonia ligase (AMP-forming), EC 6.3.1.1, 6.3.5.4
   ATP + NH3 + L-Aspartate => PPi + AMP + 2 H+ + L-Asparagine  (cytosol)
   Genes: MBE7719775.1

12. aspartate racemase, EC 5.1.1.13
   L-Aspartate <=> D-Aspartate  (cytosol)
   Genes: MBE7720699.1

13. L-Citrulline:L-aspartate ligase (AMP-forming), EC 6.3.4.5
   Citrulline + ATP + L-Aspartate => PPi + AMP + 2 H+ + L-Argininosuccinate  (cytosol)
   Genes: MBE7720052.1

14. 2-(Nomega-L-arginino)succinate arginine-lyase (fumarate-forming), EC 4.3.2.1
   L-Argininosuccinate <=> L-Arginine + Fumarate  (cytosol)
   Genes: MBE7721696.1

15. L-Aspartate ammonia-lyase, EC 3.5.1.38, 4.3.1.1
   L-Aspartate <=> NH3 + Fumarate  (cytosol)
   Genes: MBE7722471.1

Genes: MBE7722830.1, MBE7720712.1, MBE7721482.1, MBE7721696.1, MBE7719775.1, MBE7721772.1, MBE7720699.1, MBE7722814.1, MBE7719298.1, MBE7719410.1, MBE7718545.1, MBE7720320.1, MBE7719420.1, MBE7719419.1, MBE7720965.1, MBE7722044.1, MBE7721145.1, MBE7719820.1, MBE7721144.1, MBE7719785.1, MBE7721268.1, MBE7720561.1, MBE7720239.1, MBE7719961.1, MBE7721653.1, MBE7719400.1, MBE7719177.1, MBE7720052.1, MBE7719276.1, MBE7722471.1

Subsystem: Alanine, aspartate and glutamate metabolism